SRR22360833_bin.26 (ParkinsonLab/Chicken_microbiome): acetate conversion to acetyl-CoA
Organism: an organism or community that the file does not name
3 reactions.
The model file names no subsystems; reactions are grouped by the subsystem or pathway that their identifiers have in BiGG, VMH, KEGG or MetaCyc, so a group may be only a fragment of its pathway.

reaction | equation | compartment | EC | gene rule | PMID
Acetate:CoA ligase (AMP-forming) | ATP + CoA + Acetate → AMP + H+ + PPi + Acetyl-CoA | cytosol | 6.2.1.1 | - | -
ATP:acetate adenylyltransferase | ATP + Acetate → PPi + Acetyl adenylate | cytosol | 6.2.1.1 | - | -
acetyl adenylate:CoA acetyltransferase | CoA + Acetyl adenylate → AMP + H+ + Acetyl-CoA | cytosol | 6.2.1.1 | - | -